AGORA2 Streptococcus agalactiae GB00588: Starch and sucrose metabolism
Organism: Streptococcus agalactiae GB00588
19 reactions and 12 genes.

1. beta-fructofuranosidase (FFSD), EC 3.2.1.26
   H2O + Sucrose 6-phosphate => D-Fructose + D-Glucose 6-phosphate  (cytosol)

2. glycogen synthase (ADPGlc) (GLCS1), EC 2.4.1.21
   ADP alpha-D-glucoside(2-) => ADP + Glycogen + H+  (cytosol)
   Genes: SAG0331_RS111125

3. glycogen phosphorylase (GLCP)
   Glycogen + phosphate => D-Glucose 1-phosphate  (cytosol)
   Genes: glgP [WP_000197731.1] or SAG0331_RS113345

4. 3 phospho D glyceroyl phosphate alpha D glucose 1 phosphate 6 phosphotransferase (G16BPSi)
   3-Phospho-D-glyceroyl phosphate + D-Glucose 1-phosphate => 3-Phospho-D-glycerate + Alpha-D-Glucose 1,6-bisphosphate  (cytosol)
   Genes: SAG0331_RS110845

5. D Glucose 1 phosphate D glucose 1 phosphate 6 phosphotransferase irreversible (G1PPTi)
   2 D-Glucose 1-phosphate + H+ => Alpha-D-Glucose 1,6-bisphosphate + D-glucose  (cytosol)
   Genes: WP_001062640.1

6. Sucrose:sucrose 1F-beta-D-fructosyltransferase (S1FBFRCTSLT)
   2 Sucrose <=> 1F-beta-D-Fructosylsucrose + D-glucose  (cytosol)
   Genes: QOR44_RS01680 [WP_000276183.1] or SAG0331_RS117920

7. Maltodextrin phosphorylase (maltopentaose) (MLTP1), EC 2.4.1.1
   maltopentaose + phosphate <=> D-Glucose 1-phosphate + Maltotetraose  (cytosol)
   Genes: SAG0331_RS113345 or glgP [WP_000197731.1]

8. Maltodextrin phosphorylase (maltohexaose) (MLTP2), EC 2.4.1.1
   Maltohexaose + phosphate <=> D-Glucose 1-phosphate + maltopentaose  (cytosol)
   Genes: glgP [WP_000197731.1] or SAG0331_RS113345

9. Maltodextrin phosphorylase (maltoheptaose) (MLTP3), EC 2.4.1.1
   maltoheptaose + phosphate <=> D-Glucose 1-phosphate + Maltohexaose  (cytosol)
   Genes: glgP [WP_000197731.1] or SAG0331_RS113345

10. Amylomaltase (maltohexaose) (AMALT4), EC 2.4.1.25
   Maltose + Maltohexaose => D-glucose + maltoheptaose  (cytosol)
   Genes: SAG0331_RS113350

11. Amylomaltase (maltopentaose) (AMALT3), EC 2.4.1.25
   Maltose + maltopentaose => D-glucose + Maltohexaose  (cytosol)
   Genes: SAG0331_RS113350

12. Amylomaltase (maltotetraose) (AMALT2), EC 2.4.1.25
   Maltose + Maltotetraose => D-glucose + maltopentaose  (cytosol)
   Genes: SAG0331_RS113350

13. maltose-6-phosphate hydrolase (MALT6PH), EC 3.2.1.122
   H2O + Maltose 6-phosphate => D-Glucose 6-phosphate + D-glucose  (cytosol)

14. Maltodextrin Glucosidase (Maltotriose) (MLTG1), EC 3.2.1.20
   H2O + maltotriose => D-glucose + Maltose  (cytosol)

15. Amylomaltase (maltotriose) (AMALT1), EC 2.4.1.25
   Maltose + maltotriose => D-glucose + Maltotetraose  (cytosol)
   Genes: SAG0331_RS113350

16. maltose O-acetyltransferase (MALTATr), EC 2.3.1.79
   Acetyl-CoA + Maltose <=> Acetyl-maltose + CoA  (cytosol)
   Genes: SAG0331_RS115535

17. pullulane hydrolysis by alpha-1,6 pullulanase and alpha-amylase (PULLe), EC 3.2.1.41
   399 H2O + pullulan (n=1200 repeat units, alpha-1,4 and alph-1,6 bounds) => 400 maltotriose  (extracellular space)

18. trehalose-6-phosphate hydrolase (TRE6PH), EC 3.2.1.93
   H2O + alpha,alpha-Trehalose 6-phosphate => D-Glucose 6-phosphate + D-glucose  (cytosol)
   Genes: SAG0331_RS117210

19. Alpha, Alpha-Trehalase (TREH), EC 3.2.1.28
   H2O + Trehalose => 2 D-glucose  (cytosol)
   Genes: WP_000966715.1 or SAG0331_RS111890

Genes: SAG0331_RS113350, SAG0331_RS110845, WP_001062640.1, glgP, SAG0331_RS113345, SAG0331_RS111125, SAG0331_RS115535, QOR44_RS01680, SAG0331_RS117920, SAG0331_RS117210, WP_000966715.1, SAG0331_RS111890